2702.514 (emmamglass/bacterialvaginosis_interactions): Exchange and demand reactions
Organism: Gardnerella vaginalis
73 reactions.

Boundary reactions, extracellular, both ways: Selenocysteine; Na+; UDP-N-acetylglucosamine; Glycerophosphoglycerol; 3MOP; Catechol; Celloheptaose; Acetyl-ACP; 3-Methyl-2-oxobutanoate; Quinolinate; Dethiobiotin; L-ala-L-leu; TPP; Mn2+; tetracosanoate; Ala-Ala; L-ala-L-gln; Sulfate; L-alanine-D-glutamate-meso-2,6-diaminoheptanedioate-D-alanine; L-ala-L-his; 5-Methyltetrahydrofolate; L-met-L-ala; Mg; Cl-; Farnesyldiphosphate; Oxaloacetate; Sphinganine 1-phosphate; L-Prolinylglycine; K+; Selenite; fructoselysine; Supraene; hexadecanoyl-acp; L-Malate; Ca2+; Selenate; FADH2; Malonyl-CoA; Citrate; Farnesylfarnesylgeraniol; Tetradecenoyl-CoA; Tetrathionate; fe3; Co3+; dAMP; H+; H2O; methymenaquinol 7; Sulfite; L-Alanine; L-Arginine; L-Asparagine; L-Aspartate; L-Cysteine; L-Glutamine; L-Glutamate; Glycine; L-Histidine; L-Isoleucine; L-Leucine; L-Lysine; L-Methionine; L-Phenylalanine; L-Proline; L-Serine; L-Threonine; L-Tryptophan; L-Tyrosine; L-Valine; D-Glucose; Co2+; Fe2+.
Boundary reactions, cytosol, leaves the system: Biomass.